De Novo Triacylglycerol Biosynthesis TG(i-20:0/14:0/i-24:0) (SMP0103759, PW104799)

Organism: Mus musculus
Category: Metabolic

Reactions
1. NADH + Dihydroxyacetone phosphate + Hydrogen Ion => NAD + Glycerol 3-phosphate; catalyst: Glycerol-3-phosphate dehydrogenase [NAD(+)], cytoplasmic (Gpd1)
2. Isoeicosanoyl-CoA + Glycerol 3-phosphate => Coenzyme A + LPA(i-20:0/0:0); catalyst: Glycerol-3-phosphate acyltransferase 1, mitochondrial (Gpam)
3. Transport: LPA(i-20:0/0:0) [Mitochondrial Outer Membrane] => LPA(i-20:0/0:0) [Endoplasmic Reticulum Membrane]
4. LPA(i-20:0/0:0) + Tetradecanoyl-CoA => Coenzyme A + PA(i-20:0/14:0); catalyst: 1-acyl-sn-glycerol-3-phosphate acyltransferase beta (Agpat2)
5. Water + PA(i-20:0/14:0) => DG(i-20:0/14:0/0:0) + Phosphate; catalyst: Phosphatidate phosphatase LPIN1 (Lpin1)
6. Isotetracosanoyl-CoA + DG(i-20:0/14:0/0:0) => Coenzyme A + TG(i-20:0/14:0/i-24:0); catalyst: Diacylglycerol O-acyltransferase 1 (Dgat1)

Linked pathways
Glycolysis via Dihydroxyacetone phosphate

Proteins
Diacylglycerol O-acyltransferase 1 (Dgat1, Q9Z2A7); Glycerol-3-phosphate acyltransferase 1, mitochondrial (Gpam, Q61586); Phosphatidate phosphatase LPIN1 (Lpin1, Q91ZP3); 1-acyl-sn-glycerol-3-phosphate acyltransferase beta (Agpat2, Q8K3K7); Glycerol-3-phosphate dehydrogenase [NAD(+)], cytoplasmic (Gpd1, P13707)

Metabolites
Coenzyme A; DG(i-20:0/14:0/0:0); Dihydroxyacetone phosphate; Glycerol 3-phosphate; Hydrogen Ion; Isoeicosanoyl-CoA; Isotetracosanoyl-CoA; LPA(i-20:0/0:0); NAD; NADH; PA(i-20:0/14:0); Phosphate; TG(i-20:0/14:0/i-24:0); Tetradecanoyl-CoA; Water

Summary
A triglyceride (TG, triacylglycerol, TAG, or triacylglyceride) is an ester derived from glycerol and three fatty acids. Triglycerides are the main constituents of body fat in humans and other animals, as well as vegetable fat. They are also present in the blood to enable the bidirectional transference of adipose fat and blood glucose from the liver, and are a major component of human skin oils (Wikipedia). De novo biosynthesis of triglycerides is also known as the phosphatidic acid pathway, and it is mainly associated with the liver and adipose tissue. All membrane-localized enzymes are coloured dark green in the image. First, dihydroxyacetone phosphate (or glycerone phosphate) from glycolysis is used by the cytosolic enzyme glycerol-3-phosphate dehydrogenase [NAD(+)] to synthesize sn-glycerol 3-phosphate. Second, the mitochondrial outer membrane enzyme glycerol-3-phosphate acyltransferase esterifies an acyl-group to the sn-1 position of sn-glycerol 3-phosphate to form 1-acyl-sn-glycerol 3-phosphate (lysophosphatidic acid or LPA). The next three steps are localized to the endoplasmic reticulum membrane. The enzyme 1-acyl-sn-glycerol-3-phosphate acyltransferase converts LPA into phosphatidic acid (1,2-diacyl-sn-glycerol 3-phosphate) by esterifying an acyl-group to the sn-2 position of the glycerol backbone. Next, magnesium-dependent phosphatidate phosphatase catalyzes the conversion of phosphatidic acid into diacylglycerol. Last, the enzyme diacylglycerol O-acyltransferase synthesizes triacylglycerol from diacylglycerol and a fatty acyl-CoA.